One subsystem of AGORA2 Escherichia coli M863, a genome-scale metabolic model of Escherichia coli M863, version 2.01: 13 reactions and 7 genes.

reaction | equation | compartment | EC | gene rule | PMID
N-Acetyl-D-galactosaminyl-(N-acetylneuraminyl)-D-galactosyl-D-glucosylceramide Hydrolase | N-Acetyl-D-galactosaminyl-1,4-beta-N-acetylneuraminyl-2,3-alpha-D- galactosyl-1,4-beta-D-glucosylceramide + H2O <-> N-acetylneuraminate + GA2 | cytosol | - | WP_000871493.1 | -
(N-Acetylneuraminyl)-D-galactosyl-D-glucosylceramide hydrolase | beta-D-Galactosyl-1,4-beta-D-glucosylceramide + N-acetylneuraminate <-> alpha-N-acetylneuraminosyl-(2->3)-beta-D-galactosyl-(1->4)-beta-D-glucosylceramide(1-) + H2O | cytosol | - | WP_000871493.1 | -
beta-D-Galactosyl-1,4-beta-D-glucosylceramide galactohydrolase | beta-D-Galactosyl-1,4-beta-D-glucosylceramide + H2O <-> D-Galactose + D-glucosyl-N-acylsphingosine | cytosol | - | ERJG_RS07400 | -
beta-D-Galactosyl-1,4-beta-D-glucosylceramide galactohydrolase | beta-D-Galactosyl-1,4-beta-D-glucosylceramide + H2O <-> beta D-Galactose + D-glucosyl-N-acylsphingosine | cytosol | - | ERJG_RS07400 | -
Phosphatidate Phosphatase | ceramide 1-phosphate(2-) + H2O -> N-acylsphingosine + phosphate | cytosol | 3.1.3.4 | WP_001309561.1 | -
Sphingomyelin Synthase (Homo Sapiens) | N-acylsphingosine + Phosphatidylcholine -> diglyceride + sphingomyelin betaine | cytosol | - | WP_000461649.1 | -
Sphingomyelin Phosphodiesterase | H2O + sphingomyelin betaine -> choline phosphate(1-) + N-acylsphingosine + H+ | cytosol | 3.1.4.12 | ERJG_RS08755 | -
S-Adenosyl-L-Methionine:Phosphodimethylethanolamine N-Methyltransferase | Phosphodimethylethanolamine + S-Adenosyl-L-methionine <-> S-Adenosyl-L-homocysteine + choline phosphate(1-) | cytosol | 2.1.1.103 | WP_000139077.1 | -
S-Adenosyl-L-Methionine:Methylethanolamine Phosphate N-Methyltransferase | N-methylethanolaminium phosphate(1-) + S-Adenosyl-L-methionine <-> Phosphodimethylethanolamine + S-Adenosyl-L-homocysteine + 2 H+ | cytosol | 2.1.1.103 | WP_000139077.1 | -
Phosphatidate Phosphatase | H2O + sphingosine 1-phosphate(1-) -> phosphate + sphingosine(1+) | cytosol | 3.1.3.4 | WP_001309561.1 | -
Sialidase, Cytosol (Neu2) | N-acetylneuraminosyl-D-galactosyl-N-acetyl-D-galactosaminyl-(N-acetylneuraminosyl)-D-galactosyl-D-glucosylceramide dianion + H2O -> N-acetylneuraminate + ganglioside GM1 | cytosol | - | WP_000871493.1 | -
Serine C-Palmitoyltransferase | H+ + Palmitoyl-CoA (n-C16:0CoA) + L-serine -> (2S)-1-hydroxy-3-oxooctadecan-2-aminium + CO2 + CoA | cytosol | 2.3.1.50 | WP_000184795.1 | -
3-Sn-Phosphatidate Phosphohydrolase Sphingolipid Metabolism | H2O + (2S,3R)-2-azaniumyl-3-hydroxyoctadecyl phosphate -> phosphate + sphinganine(1+) | cytosol | 3.1.3.4 | WP_001309561.1 | -

Genes: WP_000871493.1, ERJG_RS07400, WP_001309561.1, ERJG_RS08755, WP_000184795.1, WP_000461649.1, WP_000139077.1

Subsystem: Sphingolipid metabolism